Cell wall biosynthesis in Bacillus thuringiensis str Al Hakam
Subsystem of AGORA2 Bacillus thuringiensis str Al Hakam, a genome-scale metabolic model of Bacillus thuringiensis str Al Hakam, version 2.01. It holds 74 reactions and 36 genes.

- N-Acetyl-beta-D-mannosaminyl-1,4-N-acetyl-D- glucosaminyldiphosphoundecaprenol + 45 CDPglycerol ⇌ 45 CMP + 45 H+ + Prenol-45n teichoic acid in the cytosol. CDP-glycerol polyglycerophosphate glycerophosphotransferase, no gene assigned.
- 45 D-alanine + 45 ATP + Prenol-45n teichoic acid → 45 AMP + 45 H2O + 45 Diphosphate + Prenol-45n teichoic acid-alanine substituted in the cytosol. D-alanine-polyphosphoribitol ligase, encoded by BALH_RS07095 and BALH_RS07090 and (BALH_RS14130 or BALH_RS07085) and BALH_RS07100.
- Peptidoglycan polymer (n-1 subunits) + Prenol-45n teichoic acid-alanine substituted ⇌ glycerol teichoic acid (n=45), linked, D-ala substituted + Undecaprenyl phosphate in the cytosol. Teichoic acid D-alanine substituted export, no gene assigned.
- UDP-N-acetyl-alpha-D-glucosamine(2-) + Undecaprenyl phosphate → UMP + Undecaprenyl diphospho N-acetyl-glucosamine in the cytosol. UDP-N-acetylglucosamine:undecaprenylphosphate N-acetylglucosamine -1-phosphate transferase (EC 2.7.8.33), encoded by BALH_RS25820.
- H2O + 30 UDP-N-acetyl-D-galactosamine(2-) + 30 UDPglucose ⇌ minor teichoic acid (acetylgalactosamine glucose phosphate, n=30) + 30 UDP + 30 UMP in the cytosol. Minor teichoic acid synthesis (n=30), no gene assigned.
- UDP-N-acetylmuramoyl-L-alanyl-gamma-D-glutamyl-L-lysyl-D-alanyl-D-alanine + Undecaprenyl phosphate → Undecaprenyl-diphospho-N-acetylmuramoyl-L-alanyl-gamma-D-glutamyl-L-lysyl-D-alanyl-D-alanine + UMP in the cytosol. phospho-N-acetylmuramoyl-pentapeptide-transferase (gamma-glutamate) (EC 2.7.8.13), encoded by BALH_RS19315.
- Undecaprenyl-diphospho-N-acetylmuramoyl-L-alanyl-gamma-D-glutamyl-L-lysyl-D-alanyl-D-alanine + UDP-N-acetyl-alpha-D-glucosamine(2-) → H+ + Undecaprenyl-diphospho-N-acetylmuramoyl-(N-acetylglucosamine)-L-alanyl-gamma-D-glutamyl-L-lysyl-D-alanyl-D-alanine + UDP in the cytosol. UDP-N-acetylglucosamine-N-acetylmuramyl-(pentapeptide)pyrophosphoryl-undecaprenol N-acetylglucosamine transferase (EC 2.4.1.227), encoded by BALH_RS18465 or BALH_RS19300 or BALH_RS21060.
- ATP + Ammonium + Undecaprenyl-diphospho-N-acetylmuramoyl-(N-acetylglucosamine)-L-alanyl-gamma-D-glutamyl-L-lysyl-D-alanyl-D-alanine → ADP + H+ + phosphate + Undecaprenyl-diphospho-N-acetylmuramoyl-(N-acetylglucosamine)-L-alanyl-D-isoglutaminyl-L-lysyl-D-alanyl-D-alanine in the cytosol. glutamine synthetase (uaaGgla) (EC 6.3.1.2), encoded by BALH_RS18235.
- Undecaprenyl phosphate + UDP-N-acetylmuramoyl-L-alanyl-D-glutamyl-meso-2,6-diaminopimeloyl-D-alanyl-D-alanine → Undecaprenyl-diphospho-N-acetylmuramoyl-L-alanyl-D-glutamyl-meso-2,6-diaminopimeloyl-D-alanyl-D-alanine + UMP in the cytosol. phospho-N-acetylmuramoyl-pentapeptide-transferase (meso-2,6-diaminopimelate) (EC 2.7.8.13), encoded by BALH_RS19315.
- UDP-N-acetyl-alpha-D-glucosamine(2-) + Undecaprenyl-diphospho-N-acetylmuramoyl-L-alanyl-D-glutamyl-meso-2,6-diaminopimeloyl-D-alanyl-D-alanine → H+ + Undecaprenyl-diphospho-N-acetylmuramoyl-(N-acetylglucosamine)-L-ala-D-glu-meso-2,6-diaminopimeloyl-D-ala-D-ala + UDP in the cytosol. UDP-N-acetylglucosamine-N-acetylmuramyl-(pentapeptide)pyrophosphoryl-undecaprenol N-acetylglucosamine transferase (EC 2.4.1.227), encoded by BALH_RS18465 or BALH_RS21060 or BALH_RS19300.
- ATP + Ammonium + Undecaprenyl-diphospho-N-acetylmuramoyl-(N-acetylglucosamine)-L-ala-D-glu-meso-2,6-diaminopimeloyl-D-ala-D-ala → ADP + H+ + phosphate + Undecaprenyl-diphospho-N-acetylmuramoyl-(N-acetylglucosamine)-L-alanyl-D-glutaminyl-meso-2,6-diaminopimeloyl-D-alanyl-D-alanine in the cytosol. glutamine synthetase (uaagmda) (EC 6.3.1.2), encoded by BALH_RS18235.
- Peptidoglycan polymer (n-1 subunits) + H+ + Undecaprenyl-diphospho-N-acetylmuramoyl-(N-acetylglucosamine)-L-ala-D-glu-meso-2,6-diaminopimeloyl-D-ala-D-ala → Peptidoglycan polymer (n subunits) + CO2 + Undecaprenyl diphosphate in the cytosol. Peptidoglycan subunit synthesis, encoded by BALH_RS05545 or BALH_RS07525 or BALH_RS11600 or BALH_RS26745 or BALH_RS08000.
- H2O + Undecaprenyl diphosphate → H+ + phosphate + Undecaprenyl phosphate in the cytosol. undecaprenyl-diphosphatase (EC 3.6.1.27), encoded by BALH_RS07160 or BALH_RS13470 or BALH_RS03640 or BALH_RS01735.
- Peptidoglycan polymer (n-1 subunits) + Prenol-45n teichoic acid-glucose substituted ⇌ glycerol teichoic acid (n=45), linked, glucose substituted + Undecaprenyl phosphate in the cytosol. Teichoic acid glucose substituted export, no gene assigned.
- Peptidoglycan polymer (n-1 subunits) + Prenol-45n teichoic acid ⇌ glycerol teichoic acid (n=45), linked, unsubstituted + Undecaprenyl phosphate in the cytosol. Teichoic acid unsubstituted export, no gene assigned.
- Prenol-45n teichoic acid + 45 UDPglucose ⇌ 45 H+ + Prenol-45n teichoic acid-glucose substituted + 45 UDP in the cytosol. Polyglycerol-phosphate alpha-glucosyltransferase, encoded by BALH_RS26970.
- Acetyl-CoA + D-Glucosamine 1-phosphate → N-Acetyl-D-glucosamine 1-phosphate + CoA + H+ in the cytosol. glucosamine-1-phosphate N-acetyltransferase (EC 2.3.1.157), encoded by 412694.7.126_5_4.peg.
- ATP + Ammonium + Undecaprenyl-diphospho-N-acetylmuramoyl-(N-acetylglucosamine)-L-alanyl-D-glutamyl-L-lysyl-D-alanyl-D-alanine → ADP + H+ + phosphate + Undecaprenyl-diphospho-N-acetylmuramoyl-(N-acetylglucosamine)-L-alanyl-D-glutaminyl-L-lysyl-D-alanyl-D-alanine in the cytosol. glutamine synthetase (uaaAgld) (EC 6.3.1.2), encoded by BALH_RS18235.
- Glycerol 3-phosphate + fa6coa,Iso-C16:0 CoA Isohexadecanoyl-CoA ⇌ 1-hexadecanoyl-sn-glycerol 3-phosphate + CoA in the cytosol. Hexadecanoyl(palmitoyl)-glycerol-3-phosphate O-acyltransferase, encoded by BALH_RS17780 and BALH_RS19000.
- 1,2-Diisoheptadecanoyl-sn-glycerol + UDPglucose ⇌ H+ + Monoglucosyl-1,2 diisoheptadecanoylglycerol + UDP in the cytosol. isoheptadecanoyl-UDP-glucosyltransferase (monoglucosyl), encoded by BALH_RS02670.
- Monoglucosyl-1,2 diisoheptadecanoylglycerol + UDPglucose ⇌ Diglucosyl-1,2 diisoheptadecanoylglycerol + H+ + UDP in the cytosol. isoheptadecanoyl-UDP-glucosyltransferase (diglucosyl), encoded by BALH_RS02670.
- 24 CDPglycerol + Diglucosyl-1,2 diisoheptadecanoylglycerol ⇌ 24 CMP + 24 H+ + Isoheptadecanoyllipoteichoic acid (n=24), linked, unsubstituted in the cytosol. isoheptadecanoyl-lipoteichoic acid synthesis (n=24), linked, unsubstituted (EC 2.7.8.12), no gene assigned.
- Isoheptadecanoyllipoteichoic acid (n=24), linked, unsubstituted + 24 UDPglucose ⇌ 24 H+ + Isoheptadecanoyllipoteichoic acid (n=24), linked, glucose substituted + 24 UDP in the cytosol. Isoheptadecanoyl-lipoteichoic acid synthesis n=24 linked glucose substituted, encoded by BALH_RS26970.
- 24 D-alanine + 24 ATP + Isoheptadecanoyllipoteichoic acid (n=24), linked, unsubstituted → 24 AMP + 24 H2O + Isoheptadecanoyllipoteichoic acid (n=24), linked, D-alanine substituted + 24 Diphosphate in the cytosol. Isoheptadecanoyl-lipoteichoic acid synthesis n=24 unlinked D-alanine substituted, encoded by BALH_RS14130 or BALH_RS07085.
- Isoheptadecanoyllipoteichoic acid (n=24), linked, unsubstituted + 24 UDP-N-acetyl-alpha-D-glucosamine(2-) ⇌ 24 H+ + Isoheptadecanoyllipoteichoic acid (n=24), linked, N-acetyl-D-glucosamine + 24 UDP in the cytosol. isoheptadecanoyl-lipoteichoic acid synthesis (n=24), linked, N-acetylglucosamine substituted (EC 2.7.8.-), encoded by BALH_RS25820.
- 1,2-Diisopentadecanoyl-sn-glycerol + UDPglucose ⇌ H+ + Monoglucosyl-1,2 diisopentadecanoylglycerol + UDP in the cytosol. isopentadecanoyl-UDP-glucosyltransferase (monoglucosyl), encoded by BALH_RS02670.
- Monoglucosyl-1,2 diisopentadecanoylglycerol + UDPglucose ⇌ Diglucosyl-1,2 diisopentadecanoylglycerol + H+ + UDP in the cytosol. isopentadecanoyl-UDP-glucosyltransferase (diglucosyl), encoded by BALH_RS02670.
- 1,2-Diisotetradecanoyl-sn-glycerol + UDPglucose ⇌ H+ + Monoglucosyl-1,2 diisotetradecanoylglycerol + UDP in the cytosol. isotetradecanoyl-UDP-glucosyltransferase (monoglucosyl), encoded by BALH_RS02670.
- Monoglucosyl-1,2 diisotetradecanoylglycerol + UDPglucose ⇌ Diglucosyl-1,2 diisotetradecanoylglycerol + H+ + UDP in the cytosol. isotetradecanoyl-UDP-glucosyltransferase (diglucosyl), encoded by BALH_RS02670.
- 1,2-Diisohexadecanoyl-sn-glycerol + UDPglucose ⇌ H+ + Monoglucosyl-1,2 diisohexadecanoylglycerol + UDP in the cytosol. isohexadecanoyl-UDP-glucosyltransferase (monoglucosyl), encoded by BALH_RS02670.
- Monoglucosyl-1,2 diisohexadecanoylglycerol + UDPglucose ⇌ Diglucosyl-1,2 diisohexadecanoylglycerol + H+ + UDP in the cytosol. isohexadecanoyl-UDP-glucosyltransferase (diglucosyl), encoded by BALH_RS02670.
- 1,2-Diacyl-sn-glycerol (ditetradecanoyl, n-C14:0) + UDPglucose ⇌ H+ + Monoglucosyl-1,2 dimyristoylglycerol + UDP in the cytosol. Myristoyl-UDP-glucosyltransferase monoglucosyl, encoded by BALH_RS02670.
- Monoglucosyl-1,2 dimyristoylglycerol + UDPglucose ⇌ Diglucosyl-1,2 dimyristoylglycerol + H+ + UDP in the cytosol. Myristoyl-UDP-glucosyltransferase diglucosyl, encoded by BALH_RS02670.
- D-Glucosamine 1-phosphate ⇌ D-Glucosamine 6-phosphate in the cytosol. phosphoglucosamine mutase (EC 5.4.2.10), encoded by 412694.7.234_3.peg.
- 1,2-Diacyl-sn-glycerol (dihexadecanoyl, n-C16:0) + UDPglucose ⇌ H+ + Monoglucosyl-1,2 dipalmitoylglycerol + UDP in the cytosol. Palmitoyl-UDP-glucosyltransferase monoglucosyl, encoded by BALH_RS02670.
- Monoglucosyl-1,2 dipalmitoylglycerol + UDPglucose ⇌ Diglucosyl-1,2 dipalmitoylglycerol + H+ + UDP in the cytosol. Palmitoyl-UDP-glucosyltransferase diglucosyl, encoded by BALH_RS02670.
- Glycerol 3-phosphate + Stearoyl-CoA (n-C18:0CoA) → 1-octadecanoyl-sn-glycerol 3-phosphate + CoA in the cytosol. Stearoyl-glycerol-3-phosphate O-acyltransferase, encoded by BALH_RS19000 and BALH_RS17780.
- 1,2-Diacyl-sn-glycerol (dioctadecanoyl, n-C18:0) + UDPglucose → H+ + Monoglucosyl-1,2 distearoylglycerol + UDP in the cytosol. Stearoyl-UDP-glucosyltransferase monoglucosyl, encoded by BALH_RS02670.
- Monoglucosyl-1,2 distearoylglycerol + UDPglucose → Diglucosyl-1,2 distearoylglycerol + H+ + UDP in the cytosol. Stearoyl-UDP-glucosyltransferase diglucosyl, encoded by BALH_RS02670.
- 24 CDPglycerol + Diglucosyl-1,2 distearoylglycerol ⇌ 24 CMP + 24 H+ + Stearoyllipoteichoic acid (n=24), linked, unsubstituted in the cytosol. stearoyl-lipoteichoic acid synthesis (n=24), linked, unsubstituted (EC 2.7.8.12), no gene assigned.
- Stearoyllipoteichoic acid (n=24), linked, unsubstituted + 24 UDPglucose ⇌ 24 H+ + Stearoyllipoteichoic acid (n=24), linked, glucose substituted + 24 UDP in the cytosol. Stearoyl-lipoteichoic acsd synthesis n=24 linked glucose substituted, encoded by BALH_RS26970.
- 24 D-alanine + 24 ATP + Stearoyllipoteichoic acid (n=24), linked, unsubstituted → 24 AMP + 24 H2O + 24 Diphosphate + Stearoyllipoteichoic acid (n=24), linked, D-alanine substituted in the cytosol. Stearoyl-lipoteichoic acid synthesis n=24 unlinked D-alanine substituted, encoded by BALH_RS07085 or BALH_RS14130.
- Stearoyllipoteichoic acid (n=24), linked, unsubstituted + 24 UDP-N-acetyl-alpha-D-glucosamine(2-) ⇌ 24 H+ + Stearoyllipoteichoic acid (n=24), linked, N-acetyl-D-glucosamine + 24 UDP in the cytosol. stearoyl-lipoteichoic acid synthesis (n=24), linked, N-acetylglucosamine substituted (EC 2.7.8.-), encoded by BALH_RS25820.
- Glycerol 3-phosphate + Tetradecanoyl-CoA (n-C14:0CoA) ⇌ 1-tetradecanoyl-sn-glycerol 3-phosphate + CoA in the cytosol. Tetradecanoyl-CoA(myristoyl)-glycerol-3-phosphate O-acyltransferase, encoded by BALH_RS17780 and BALH_RS19000.
- dTDP-4-dehydro-6-deoxy-alpha-D-glucose(2-) → dTDP-4-dehydro-6-deoxy-L-mannose(2-) in the cytosol. DTDP-4-Dehydrorhamnose 3, 5-Epimerase (EC 5.1.3.13), encoded by BALH_RS06270.
- 24 CDPglycerol + Diglucosyl-1,2 dianteisoheptadecanoylglycerol ⇌ Anteisoheptadecanoyllipoteichoic acid (n=24), linked, unsubstituted + 24 CMP + 24 H+ in the cytosol. anteisoheptadecanoyl-lipoteichoic acid synthesis (n=24), linked, unsubstituted (EC 2.7.8.12), no gene assigned.
- Anteisoheptadecanoyllipoteichoic acid (n=24), linked, unsubstituted + 24 UDPglucose ⇌ Anteisoheptadecanoyllipoteichoic acid (n=24), linked, glucose substituted + 24 H+ + 24 UDP in the cytosol. Anteisoheptadecanoyl-lipoteichoic acid synthesis n=24 linked glucose substituted, encoded by BALH_RS26970.
- Anteisoheptadecanoyllipoteichoic acid (n=24), linked, unsubstituted + 24 D-alanine + 24 ATP → Anteisoheptadecanoyllipoteichoic acid (n=24), linked, D-alanine substituted + 24 AMP + 24 H2O + 24 Diphosphate in the cytosol. Anteisoheptadecanoyl-lipoteichoic acid synthesis n=24 unlinked D-alanine substituted, encoded by BALH_RS14130 or BALH_RS07085.
- Anteisoheptadecanoyllipoteichoic acid (n=24), linked, unsubstituted + 24 UDP-N-acetyl-alpha-D-glucosamine(2-) ⇌ Anteisoheptadecanoyllipoteichoic acid (n=24), linked, N-acetyl-D-glucosamine + 24 H+ + 24 UDP in the cytosol. anteisoheptadecanoyl-lipoteichoic acid synthesis (n=24), linked, N-acetylglucosamine substituted (EC 2.7.8.-), encoded by BALH_RS25820.
- Myristoyllipoteichoic acid (n=24), linked, unsubstituted + 24 UDPglucose ⇌ 24 H+ + Myristoyllipoteichoic acid (n=24), linked, glucose substituted + 24 UDP in the cytosol. Myristoyl-lipoteichoic acid synthesis n=24 linked glucose substituted, encoded by BALH_RS26970.
- Palmitoyllipoteichoic acid (n=24), linked, unsubstituted + 24 UDPglucose ⇌ 24 H+ + Palmitoyllipoteichoic acid (n=24), linked, glucose substituted + 24 UDP in the cytosol. Palmitoyl-lipoteichoic acid synthesis n=24 linked glucose substituted, encoded by BALH_RS26970.
- Anteisopentadecanoyllipoteichoic acid (n=24), linked, unsubstituted + 24 UDPglucose ⇌ Anteisopentadecanoyllipoteichoic acid (n=24), linked, glucose substituted + 24 H+ + 24 UDP in the cytosol. Anteisopentadecanoyl-lipoteichoic acid synthesis n=24 linked glucose substituted, encoded by BALH_RS26970.
- Isotetradecanoyllipoteichoic acid (n=24), linked, unsubstituted + 24 UDPglucose ⇌ 24 H+ + Isotetradecanoyllipoteichoic acid (n=24), linked, glucose substituted + 24 UDP in the cytosol. Isotetradecanoyl-lipoteichoic acid synthesis n=24 linked glucose substituted, encoded by BALH_RS26970.
- Isopentadecanoyllipoteichoic acid (n=24), linked, unsubstituted + 24 UDPglucose ⇌ 24 H+ + Isopentadecanoyllipoteichoic acid (n=24), linked, glucose substituted + 24 UDP in the cytosol. Isopentadecanoyl-lipoteichoic acid synthesis n=24 linked glucose substituted, encoded by BALH_RS26970.
- Isohexadecanoyllipoteichoic acid (n=24), linked, unsubstituted + 24 UDPglucose ⇌ 24 H+ + Isohexadecanoyllipoteichoic acid (n=24), linked, glucose substituted + 24 UDP in the cytosol. Isohexadecanoyl-lipoteichoic acid synthesis n=24 linked glucose substituted, encoded by BALH_RS26970.
- 24 D-alanine + 24 ATP + Myristoyllipoteichoic acid (n=24), linked, unsubstituted → 24 AMP + 24 H2O + Myristoyllipoteichoic acid (n=24), linked, D-alanine substituted + 24 Diphosphate in the cytosol. Myristoyl-lipoteichoic acid synthesis n=24 unlinked D-alanine substituted, encoded by BALH_RS14130 or BALH_RS07085.
- 24 D-alanine + 24 ATP + Palmitoyllipoteichoic acid (n=24), linked, unsubstituted → 24 AMP + 24 H2O + Palmitoyllipoteichoic acid (n=24), linked, D-alanine substituted + 24 Diphosphate in the cytosol. Palmitoyl-lipoteichoic acid synthesis n=24 unlinked D-alanine substituted, encoded by BALH_RS07085 or BALH_RS14130.
- Anteisopentadecanoyllipoteichoic acid (n=24), linked, unsubstituted + 24 D-alanine + 24 ATP → Anteisopentadecanoyllipoteichoic acid (n=24), linked, D-alanine substituted + 24 AMP + 24 H2O + 24 Diphosphate in the cytosol. Anteisopentadecanoyl-lipoteichoic acid synthesis n=24 unlinked D-alanine substituted, encoded by BALH_RS07085 or BALH_RS14130.
- 24 D-alanine + 24 ATP + Isotetradecanoyllipoteichoic acid (n=24), linked, unsubstituted → 24 AMP + 24 H2O + Isotetradecanoyllipoteichoic acid (n=24), linked, D-alanine substituted + 24 Diphosphate in the cytosol. Isotetradecanoyl-lipoteichoic acid synthesis n=24 unlinked D-alanine substituted, encoded by BALH_RS14130 or BALH_RS07085.
- 24 D-alanine + 24 ATP + Isopentadecanoyllipoteichoic acid (n=24), linked, unsubstituted → 24 AMP + 24 H2O + Isopentadecanoyllipoteichoic acid (n=24), linked, D-alanine substituted + 24 Diphosphate in the cytosol. Isopentadecanoyl-lipoteichoic acid synthesis n=24 unlinked D-alanine substituted, encoded by BALH_RS14130 or BALH_RS07085.
- 24 D-alanine + 24 ATP + Isohexadecanoyllipoteichoic acid (n=24), linked, unsubstituted → 24 AMP + 24 H2O + Isohexadecanoyllipoteichoic acid (n=24), linked, D-alanine substituted + 24 Diphosphate in the cytosol. Isohexadecanoyl-lipoteichoic acid synthesis n=24 unlinked D-alanine substituted, encoded by BALH_RS14130 or BALH_RS07085.
- Myristoyllipoteichoic acid (n=24), linked, unsubstituted + 24 UDP-N-acetyl-alpha-D-glucosamine(2-) ⇌ 24 H+ + Myristoyllipoteichoic acid (n=24), linked, N-acetyl-D-glucosamine + 24 UDP in the cytosol. myristoyl-lipoteichoic acid synthesis (n=24), linked, N-acetylglucosamine substituted (EC 2.7.8.-), encoded by BALH_RS25820.
- Palmitoyllipoteichoic acid (n=24), linked, unsubstituted + 24 UDP-N-acetyl-alpha-D-glucosamine(2-) ⇌ 24 H+ + Palmitoyllipoteichoic acid (n=24), linked, N-acetyl-D-glucosamine + 24 UDP in the cytosol. palmitoyl-lipoteichoic acid synthesis (n=24), linked, N-acetylglucosamine substituted (EC 2.7.8.-), encoded by BALH_RS25820.
- Anteisopentadecanoyllipoteichoic acid (n=24), linked, unsubstituted + 24 UDP-N-acetyl-alpha-D-glucosamine(2-) ⇌ Anteisopentadecanoyllipoteichoic acid (n=24), linked, N-acetyl-D-glucosamine + 24 H+ + 24 UDP in the cytosol. anteisopentadecanoyl-lipoteichoic acid synthesis (n=24), linked, N-acetylglucosamine substituted (EC 2.7.8.-), encoded by BALH_RS25820.
- Isotetradecanoyllipoteichoic acid (n=24), linked, unsubstituted + 24 UDP-N-acetyl-alpha-D-glucosamine(2-) ⇌ 24 H+ + Isotetradecanoyllipoteichoic acid (n=24), linked, N-acetyl-D-glucosamine + 24 UDP in the cytosol. isotetradecanoyl-lipoteichoic acid synthesis (n=24), linked, N-acetylglucosamine substituted (EC 2.7.8.-), encoded by BALH_RS25820.
- Isopentadecanoyllipoteichoic acid (n=24), linked, unsubstituted + 24 UDP-N-acetyl-alpha-D-glucosamine(2-) ⇌ 24 H+ + Isopentadecanoyllipoteichoic acid (n=24), linked, N-acetyl-D-glucosamine + 24 UDP in the cytosol. isopentadecanoyl-lipoteichoic acid synthesis (n=24), linked, N-acetylglucosamine substituted (EC 2.7.8.-), encoded by BALH_RS25820.
- Isohexadecanoyllipoteichoic acid (n=24), linked, unsubstituted + 24 UDP-N-acetyl-alpha-D-glucosamine(2-) ⇌ 24 H+ + Isohexadecanoyllipoteichoic acid (n=24), linked, N-acetyl-D-glucosamine + 24 UDP in the cytosol. isohexadecanoyl-lipoteichoic acid synthesis (n=24), linked, N-acetylglucosamine substituted (EC 2.7.8.-), encoded by BALH_RS25820.
- H+ + NADPH + UDP-N-acetyl-3-O-(1-carboxyvinyl)-D-glucosamine → NADP+ + UDP-N-acetylmuramate in the cytosol. UDP-N-acetylenolpyruvoylglucosamine reductase (EC 1.1.1.158), encoded by BALH_RS25310 or BALH_RS19295 or BALH_RS08395.
- L-alanine + ATP + UDP-N-acetylmuramate → ADP + H+ + phosphate + UDP-N-acetylmuramoyl-L-alanine in the cytosol. UDP-N-acetylmuramoyl-L-alanine synthetase (EC 6.3.2.8), encoded by BALH_RS23295.
- ATP + D-Glutamate + UDP-N-acetylmuramoyl-L-alanine → ADP + H+ + phosphate + UDP-N-acetylmuramoyl-L-alanyl-D-glutamate in the cytosol. UDP-N-acetylmuramoyl-L-alanyl-D-glutamate synthetase (EC 6.3.2.9), encoded by BALH_RS19310.
- meso-2,6-Diaminoheptanedioate + ATP + UDP-N-acetylmuramoyl-L-alanyl-D-glutamate → ADP + H+ + phosphate + UDP-N-acetylmuramoyl-L-alanyl-D-gamma-glutamyl-meso-2,6-diaminopimelate in the cytosol. UDP-N-acetylmuramoyl-L-alanyl-D-glutamyl-meso-2,6-diaminopimelate synthetase (EC 6.3.2.13), encoded by BALH_RS19320.
- D-Alanyl-D-alanine + ATP + UDP-N-acetylmuramoyl-L-alanyl-D-gamma-glutamyl-meso-2,6-diaminopimelate → ADP + H+ + phosphate + UDP-N-acetylmuramoyl-L-alanyl-D-glutamyl-meso-2,6-diaminopimeloyl-D-alanyl-D-alanine in the cytosol. UDP-N-acetylmuramoyl-L-alanyl-D-glutamyl-meso-2,6-diaminopimeloyl-D-alanyl-D-alanine synthetase (EC 6.3.2.15), no gene assigned.
- Farnesyl diphosphate + 8 Isopentenyl diphosphate → 8 Diphosphate + Undecaprenyl diphosphate in the cytosol. Undecaprenyl diphosphate synthase (EC 2.5.1.31), encoded by BALH_RS18850.
- 2-Octaprenyl-6-methoxy-1,4-benzoquinone + S-Adenosyl-L-methionine → 2-Octaprenyl-3-methyl-6-methoxy-1,4-benzoquinone + S-Adenosyl-L-homocysteine + H+ in the cytosol. URFGTT (EC 2.1.1.-), encoded by 412694.7.1568_13.peg or 412694.7.2114_13.peg.

Genes: BALH_RS25820, BALH_RS07095, BALH_RS07090, BALH_RS14130, BALH_RS07085, BALH_RS07100, 412694.7.126_5_4.peg, BALH_RS18235, BALH_RS17780, BALH_RS19000, BALH_RS02670, BALH_RS19315, BALH_RS05545, BALH_RS07525, BALH_RS11600, BALH_RS26745, BALH_RS08000, 412694.7.234_3.peg, BALH_RS26970, BALH_RS06270, BALH_RS19320, BALH_RS18465, BALH_RS19300, BALH_RS21060, BALH_RS19310, BALH_RS23295, BALH_RS25310, BALH_RS19295, BALH_RS08395, BALH_RS07160, BALH_RS13470, BALH_RS03640, BALH_RS01735, BALH_RS18850, 412694.7.1568_13.peg, 412694.7.2114_13.peg